One subsystem of Stanieria-Cyanosphaera (paromita98/RECONSTRUCTION-OF-GENOME-SCALE-METABOLIC-MODEL), a genome-scale metabolic model of Stanieria cyanosphaera: 28 reactions and 4 genes.

reaction | equation | compartment | EC | gene rule | PMID
ATP:D-glucose 6-phosphotransferase | D-Glucose + ATP → H+ + ADP + D-glucose-6-phosphate | cytosol | 2.7.1.1, 2.7.1.2 | - | -
D-glucose-6-phosphate aldose-ketose-isomerase | D-glucose-6-phosphate ⇌ D-fructose-6-phosphate | cytosol | 5.3.1.9 | NC_019748_1_2183164_2184684 | -
ATP:D-fructose-6-phosphate 1-phosphotransferase | ATP + D-fructose-6-phosphate → H+ + ADP + D-fructose-1,6-bisphosphate | cytosol | 2.7.1.11 | NC_019748_1_637072_636005 | -
D-fructose-1,6-bisphosphate D-glyceraldehyde-3-phosphate-lyase (glycerone-phosphate-forming) | D-fructose-1,6-bisphosphate ⇌ Glycerone-phosphate + Glyceraldehyde3-phosphate | cytosol | 4.1.2.13, 4.1.2.7 | NC_019748_1_4813923_4814960 | -
sn-Glycerol-3-phosphate:NAD+ 2-oxidoreductase | H+ + NADH + Glycerone-phosphate → NAD + Glycerol-3-phosphate | cytosol | 1.1.1.8 | NC_019748_1_3718543_3719454 | -
Sedoheptulose 1,7-bisphosphate D-glyceraldehyde-3-phosphate-lyase | Sedoheptulose 1,7-bisphosphate ⇌ Glycerone-phosphate + D-Erythrose4-phosphate | cytosol | 4.1.2.13, 4.1.2.7 | NC_019748_1_4813923_4814960 | -
D-Fructose 1-phosphate D-glyceraldehyde-3-phosphate-lyase | D-fructose-1-phosphate ⇌ Glycerone-phosphate + D-Glyceraldehyde | cytosol | 4.1.2.13, 4.1.2.7 | NC_019748_1_4813923_4814960 | -
beta-D-fructose-1,6-bisphosphate D-glyceraldehyde-3-phosphate-lyase (glycerone-phosphate-forming) | 1,6-di-O-phosphonato-beta-D-fructofuranose ⇌ Glycerone-phosphate + Glyceraldehyde3-phosphate | cytosol | 4.1.2.13, 4.1.2.7 | NC_019748_1_4813923_4814960 | -
CTP:D-fructose-6-phosphate 1-phosphotransferase | CTP + D-fructose-6-phosphate → H+ + CDP + D-fructose-1,6-bisphosphate | cytosol | 2.7.1.11 | NC_019748_1_637072_636005 | -
UTP:D-fructose-6-phosphate 1-phosphotransferase | UTP + D-fructose-6-phosphate → H+ + UDP + D-fructose-1,6-bisphosphate | cytosol | 2.7.1.11 | NC_019748_1_637072_636005 | -
ITP:D-fructose-6-phosphate 1-phosphotransferase | ITP + D-fructose-6-phosphate → H+ + IDP + D-fructose-1,6-bisphosphate | cytosol | 2.7.1.11 | NC_019748_1_637072_636005 | -
beta-D-Glucose 6-phosphate ketol-isomerase | beta-D-Glucose 6-phosphate ⇌ D-fructose-6-phosphate | cytosol | 5.3.1.9 | NC_019748_1_2183164_2184684 | -
alpha-D-Glucose 6-phosphate ketol-isomerase | D-glucose-6-phosphate ⇌ beta-D-Glucose 6-phosphate | cytosol | 5.3.1.9 | NC_019748_1_2183164_2184684 | -
ATP:beta-D-glucose 6-phosphotransferase | ATP + beta-D-Glucose → H+ + ADP + beta-D-Glucose 6-phosphate | cytosol | 2.7.1.1, 2.7.1.2 | - | -
ATP:Sedoheptulose 7-phosphate 1-phosphotransferase | ATP + Sedoheptulose7-phosphate → H+ + ADP + Sedoheptulose 1,7-bisphosphate | cytosol | 2.7.1.11 | NC_019748_1_637072_636005 | -
CTP:Sedoheptulose 7-phosphate 1-phosphotransferase | CTP + Sedoheptulose7-phosphate → H+ + CDP + Sedoheptulose 1,7-bisphosphate | cytosol | 2.7.1.11 | NC_019748_1_637072_636005 | -
UTP:Sedoheptulose 7-phosphate 1-phosphotransferase | UTP + Sedoheptulose7-phosphate → H+ + UDP + Sedoheptulose 1,7-bisphosphate | cytosol | 2.7.1.11 | NC_019748_1_637072_636005 | -
ITP:Sedoheptulose 7-phosphate 1-phosphotransferase | ITP + Sedoheptulose7-phosphate → H+ + IDP + Sedoheptulose 1,7-bisphosphate | cytosol | 2.7.1.11 | NC_019748_1_637072_636005 | -
ATP:D-tagatose-6-phosphate 1-phosphotransferase | ATP + D-Tagatose 6-phosphate → H+ + ADP + D-Tagatose 1,6-biphosphate | cytosol | 2.7.1.11 | NC_019748_1_637072_636005 | -
CTP:D-Tagatose 6-phosphate 1-phosphotransferase | CTP + D-Tagatose 6-phosphate → H+ + CDP + D-Tagatose 1,6-biphosphate | cytosol | 2.7.1.11 | NC_019748_1_637072_636005 | -
UTP:D-Tagatose 6-phosphate 1-phosphotransferase | UTP + D-Tagatose 6-phosphate → H+ + UDP + D-Tagatose 1,6-biphosphate | cytosol | 2.7.1.11 | NC_019748_1_637072_636005 | -
ITP:D-Tagatose 6-phosphate 1-phosphotransferase | ITP + D-Tagatose 6-phosphate → H+ + IDP + D-Tagatose 1,6-biphosphate | cytosol | 2.7.1.11 | NC_019748_1_637072_636005 | -
ATP:alpha-D-glucose 6-phosphotransferase | ATP + ALPHA-D-GLUCOSE → H+ + ADP + 6-O-phosphonato-alpha-D-glucopyranose | cytosol | 2.7.1.1, 2.7.1.2 | - | -
alpha-D-Glucose 6-phosphate ketol-isomerase | 6-O-phosphonato-alpha-D-glucopyranose ⇌ 6-O-phosphonato-beta-D-fructofuranose | cytosol | 5.3.1.9 | NC_019748_1_2183164_2184684 | -
CTP:D-fructose-6-phosphate 1-phosphotransferase | CTP + 6-O-phosphonato-beta-D-fructofuranose → H+ + CDP + 1,6-di-O-phosphonato-beta-D-fructofuranose | cytosol | 2.7.1.11 | NC_019748_1_637072_636005 | -
UTP:D-fructose-6-phosphate 1-phosphotransferase | UTP + 6-O-phosphonato-beta-D-fructofuranose → H+ + UDP + 1,6-di-O-phosphonato-beta-D-fructofuranose | cytosol | 2.7.1.11 | NC_019748_1_637072_636005 | -
ITP:D-fructose-6-phosphate 1-phosphotransferase | ITP + 6-O-phosphonato-beta-D-fructofuranose → H+ + IDP + 1,6-di-O-phosphonato-beta-D-fructofuranose | cytosol | 2.7.1.11 | NC_019748_1_637072_636005 | -
ATP:D-fructose-6-phosphate 1-phosphotransferase | ATP + 6-O-phosphonato-beta-D-fructofuranose → H+ + ADP + 1,6-di-O-phosphonato-beta-D-fructofuranose | cytosol | 2.7.1.11 | NC_019748_1_637072_636005 | -

Genes: NC_019748_1_637072_636005, NC_019748_1_2183164_2184684, NC_019748_1_3718543_3719454, NC_019748_1_4813923_4814960

Subsystem: 1,3-propanediol biosynthesis (engineered)